Cardiolipin Biosynthesis CL(i-13:0/i-24:0/i-20:0/i-17:0) (SMP0060769, PW061719)

Organism: Homo sapiens
Category: Disease

Reactions:
1. NADH + Dihydroxyacetone phosphate + Hydrogen Ion => NAD + Glycerol 3-phosphate; catalysed by Glycerol-3-phosphate dehydrogenase [NAD(+)], cytoplasmic (GPD1)
2. Isotridecanoyl-CoA + Glycerol 3-phosphate => Coenzyme A + LPA(i-13:0/0:0); catalysed by Glycerol-3-phosphate acyltransferase 1, mitochondrial (GPAM)
3. Isotetracosanoyl-CoA + LPA(i-13:0/0:0) => Coenzyme A + PA(i-13:0/i-24:0); catalysed by 1-acyl-sn-glycerol-3-phosphate acyltransferase epsilon (AGPAT5)
4. Cytidine triphosphate + PA(i-13:0/i-24:0) => CDP-DG(i-13:0/i-24:0) + Pyrophosphate; catalysed by Phosphatidate cytidylyltransferase 2 (CDS2); EC 2.7.7.41
5. CDP-DG(i-13:0/i-24:0) + Glycerol 3-phosphate => Cytidine monophosphate + PGP(i-13:0/i-24:0); catalysed by CDP-diacylglycerol--glycerol-3-phosphate 3-phosphatidyltransferase, mitochondrial (PGS1); EC 2.7.8.5
6. Water + PGP(i-13:0/i-24:0) => PG(i-13:0/i-24:0) + Phosphate; catalysed by Phosphatidylglycerophosphatase and protein-tyrosine phosphatase 1 (PTPMT1)
7. PG(i-13:0/i-24:0) + CDP-DG(i-20:0/i-17:0) => Cytidine monophosphate + CL(i-13:0/i-24:0/i-20:0/i-17:0); catalysed by Cardiolipin synthase (CRLS1)

Linked pathways:
Glycolysis via Dihydroxyacetone phosphate

Proteins:
Phosphatidate cytidylyltransferase 2 (CDS2, O95674); Cardiolipin synthase (CRLS1, Q9UJA2); CDP-diacylglycerol--glycerol-3-phosphate 3-phosphatidyltransferase, mitochondrial (PGS1, Q32NB8); Glycerol-3-phosphate acyltransferase 1, mitochondrial (GPAM, Q9HCL2); Glycerol-3-phosphate dehydrogenase [NAD(+)], cytoplasmic (GPD1, P21695); Phosphatidylglycerophosphatase and protein-tyrosine phosphatase 1 (PTPMT1, Q8WUK0); 1-acyl-sn-glycerol-3-phosphate acyltransferase epsilon (AGPAT5, Q9NUQ2)

Metabolites:
CDP-DG(i-13:0/i-24:0); CDP-DG(i-20:0/i-17:0); CL(i-13:0/i-24:0/i-20:0/i-17:0); Coenzyme A; Cytidine monophosphate; Cytidine triphosphate; Dihydroxyacetone phosphate; Glycerol 3-phosphate; Hydrogen Ion; Isotetracosanoyl-CoA; Isotridecanoyl-CoA; LPA(i-13:0/0:0); NAD; NADH; PA(i-13:0/i-24:0); PG(i-13:0/i-24:0); PGP(i-13:0/i-24:0); Phosphate; Pyrophosphate; Water

Summary:
Cardiolipin (CL) is an important component of the inner mitochondrial membrane where it constitutes about 20% of the total lipid composition. It is essential for the optimal function of numerous enzymes that are involved in mitochondrial energy metabolism. (Wikipedia) Cardiolipin biosynthesis occurs mainly in the mitochondria, but there also exists an alternative synthesis route for CDP-diacylglycerol that takes place in the endoplasmic reticulum. This second route may supplement this pathway. All membrane-localized enzymes are coloured dark green in the image. First, dihydroxyacetone phosphate (or glycerone phosphate) from glycolysis is used by the cytosolic enzyme glycerol-3-phosphate dehydrogenase [NAD(+)] to synthesize sn-glycerol 3-phosphate. Second, the mitochondrial outer membrane enzyme glycerol-3-phosphate acyltransferase esterifies an acyl-group to the sn-1 position of sn-glycerol 3-phosphate to form 1-acyl-sn-glycerol 3-phosphate (lysophosphatidic acid or LPA). Third, the enzyme 1-acyl-sn-glycerol-3-phosphate acyltransferase converts LPA into phosphatidic acid (PA or 1,2-diacyl-sn-glycerol 3-phosphate) by esterifying an acyl-group to the sn-2 position of the glycerol backbone. PA is then transferred to the inner mitochondrial membrane to continue cardiolipin synthesis. Fourth, magnesium-dependent phosphatidate cytidylyltransferase catalyzes the conversion of PA into CDP-diacylglycerol. Fifth, CDP-diacylglycerol--glycerol-3-phosphate 3-phosphatidyltransferase synthesizes phosphatidylglycerophosphate (PGP). Sixth, phosphatidylglycerophosphatase and protein-tyrosine phosphatase dephosphorylates PGP to form phosphatidylglycerol (PG). Last, cardiolipin synthase catalyzes the synthesis of cardiolipin by transferring a phosphatidyl group from a second CDP-diacylglycerol to PG. It requires a divalent metal cation cofactor. Newly synthesized cardiolipins undergo remodeling, a process carried out by the enzyme tafazzin. A mutated tafazzin gene disrupts this post-synthetic remodeling and causes Barth syndrome (BTHS), an X-linked human disease (PMID: 16973164). BTHS patients seem to lack acyl specificity and consequently, many potential cardiolipin species can exist (PMID: 16226238).

References:
PMID 16678169, PMID 21173190, PMID 22409430, PMID 18238778, PMID 16460752, PMID 24549054, PMID 7772607, PMID 14702039, PMID 17974005